One subsystem of KBase model GCF_000970305.1, a genome-scale metabolic model of Methanosarcina barkeri 3: 7 reactions and 12 genes.
The model file names no subsystems; reactions are grouped by the subsystem or pathway that their identifiers have in BiGG, VMH, KEGG or MetaCyc, so a group may be only a fragment of its pathway.

1. Cadmium-translocating P-type ATPase, EC 3.6.3.3, 3.6.3.46, 3.A.3.-.-
   H2O [cytosol] + ATP [cytosol] + Cd2+ [cytosol] → ADP [cytosol] + Phosphate [cytosol] + H+ [cytosol] + Cd2+ [extracellular space]
   Genes: MSBR3_RS07435 and MSBR3_RS12130 and MSBR3_RS07400

2. iron (II) transport via ABC system
   H2O [cytosol] + ATP [cytosol] + Fe2+ [extracellular space] → ADP [cytosol] + Phosphate [cytosol] + H+ [cytosol] + Fe2+ [cytosol]
   Genes: feoB and feoB and feoB

3. phosphate-transporting ATPase, EC 3.6.3.27, 3.A.1.7.-, 7.3.2.1
   H2O [cytosol] + ATP [cytosol] + Phosphate [extracellular space] ⇌ ADP [cytosol] + 2 Phosphate [cytosol] + H+ [cytosol]
   Genes: MSBR3_RS17375 and MSBR3_RS09225 and pstA and pstB and pstC

4. zinc transport via ABC system, EC 3.A.1.15.-, 7.2.2.s
   H2O [cytosol] + ATP [cytosol] + Zn2+ [extracellular space] → ADP [cytosol] + Phosphate [cytosol] + Zn2+ [cytosol] + H+ [cytosol]
   Genes: MSBR3_RS18595 and MSBR3_RS18600 and MSBR3_RS18605

5. ATP phosphohydrolase (ferric-ion-transporting), EC 3.6.3.30, 7.2.2.e
   H2O [cytosol] + ATP [cytosol] + fe3 [extracellular space] → ADP [cytosol] + Phosphate [cytosol] + H+ [cytosol] + fe3 [cytosol]

6. Mercury (Hg+2) ABC transporter
   H2O [cytosol] + ATP [cytosol] + Hg2+ [cytosol] → ADP [cytosol] + Phosphate [cytosol] + H+ [cytosol] + Hg2+ [extracellular space]
   Genes: MSBR3_RS07435 and MSBR3_RS12130 and MSBR3_RS07400

7. Hydrogen sulfide oxidation
   Sulfate + H+ → 2 O2 + H2S  (cytosol)

Subsystem: Inorganic Ion Transport and Metabolism